One subsystem of 1283.78 (emmamglass/ProbioticsAndWomensHealth), a genome-scale metabolic model of Staphylococcus haemolyticus: 7 reactions and 6 genes.
The model file names no subsystems; reactions are grouped by the subsystem or pathway that their identifiers have in BiGG, VMH, KEGG or MetaCyc, so a group may be only a fragment of its pathway.
Identifiers like sha:SH2412 are KEGG genes, often of other species, which seem to stand in for this genome's matching genes.

- Pyridoxol + ATP <=> Pyridoxine phosphate + ADP + H+ in the cytosol. 2.7.1.35 (Plastidal) (EC 2.7.1.-), encoded by sha:SH2412 or rsk:RSKD131_0231.
- PM + ATP <=> Pyridoxamine phosphate + ADP + H+ in the cytosol. 2.7.1.35 (Plastidal), encoded by sha:SH2412 or rsk:RSKD131_0231.
- 4-(Phosphonooxy)-threonine + NAD <=> 2-Amino-3-oxo-4-phosphonooxybutyrate + NADH + H+ in the cytosol. NAD-dependent threonine 4-phosphate dehydrogenase (EC 1.1.1.262), encoded by rhj:HZY79_12550.
- H+ + 2-Amino-3-oxo-4-phosphonooxybutyrate => 3-Amino-2-oxopropyl phosphate + CO2 in the cytosol. rxn05116, encoded by rhj:HZY79_12550.
- H2O + 4-(Phosphonooxy)-threonine => 4-Hydroxy-L-threonine + Phosphate in the cytosol. O-Phospho-4-hydroxy-L-threonine phospho-lyase (adding water) (EC 4.2.3.1), encoded by shh:ShL2_01455.
- NADP + Pyridoxol <=> NADPH + H+ + Pyridoxal in the cytosol. PYRIDOXINE-4-DEHYDROGENASE-RXN (EC 1.1.1.65), encoded by hbo:Hbor_37080 or eda:GWR55_17120.
- Pyridoxal + ATP <=> Pyridoxal phosphate + ADP + H+ in the cytosol. Rxnbwi-11.D (EC 2.7.1.35), encoded by sha:SH2412 or rsk:RSKD131_0231.

Genes: sha:SH2412, rsk:RSKD131_0231, rhj:HZY79_12550, shh:ShL2_01455, hbo:Hbor_37080, eda:GWR55_17120

Subsystem: Vitamin B6 metabolism